Cardiolipin Biosynthesis CL(i-14:0/i-13:0/a-15:0/a-17:0) (SMP0062008, PW062960)

Organism: Homo sapiens
Category: Disease

Summary:
Cardiolipin (CL) is an important component of the inner mitochondrial membrane where it constitutes about 20% of the total lipid composition. It is essential for the optimal function of numerous enzymes that are involved in mitochondrial energy metabolism. (Wikipedia) Cardiolipin biosynthesis occurs mainly in the mitochondria, but there also exists an alternative synthesis route for CDP-diacylglycerol that takes place in the endoplasmic reticulum. This second route may supplement this pathway. All membrane-localized enzymes are coloured dark green in the image. First, dihydroxyacetone phosphate (or glycerone phosphate) from glycolysis is used by the cytosolic enzyme glycerol-3-phosphate dehydrogenase [NAD(+)] to synthesize sn-glycerol 3-phosphate. Second, the mitochondrial outer membrane enzyme glycerol-3-phosphate acyltransferase esterifies an acyl-group to the sn-1 position of sn-glycerol 3-phosphate to form 1-acyl-sn-glycerol 3-phosphate (lysophosphatidic acid or LPA). Third, the enzyme 1-acyl-sn-glycerol-3-phosphate acyltransferase converts LPA into phosphatidic acid (PA or 1,2-diacyl-sn-glycerol 3-phosphate) by esterifying an acyl-group to the sn-2 position of the glycerol backbone. PA is then transferred to the inner mitochondrial membrane to continue cardiolipin synthesis. Fourth, magnesium-dependent phosphatidate cytidylyltransferase catalyzes the conversion of PA into CDP-diacylglycerol. Fifth, CDP-diacylglycerol--glycerol-3-phosphate 3-phosphatidyltransferase synthesizes phosphatidylglycerophosphate (PGP). Sixth, phosphatidylglycerophosphatase and protein-tyrosine phosphatase dephosphorylates PGP to form phosphatidylglycerol (PG). Last, cardiolipin synthase catalyzes the synthesis of cardiolipin by transferring a phosphatidyl group from a second CDP-diacylglycerol to PG. It requires a divalent metal cation cofactor. Newly synthesized cardiolipins undergo remodeling, a process carried out by the enzyme tafazzin. A mutated tafazzin gene disrupts this post-synthetic remodeling and causes Barth syndrome (BTHS), an X-linked human disease (PMID: 16973164). BTHS patients seem to lack acyl specificity and consequently, many potential cardiolipin species can exist (PMID: 16226238).

Proteins:
Phosphatidate cytidylyltransferase 2 (CDS2, O95674); Cardiolipin synthase (CRLS1, Q9UJA2); CDP-diacylglycerol--glycerol-3-phosphate 3-phosphatidyltransferase, mitochondrial (PGS1, Q32NB8); Glycerol-3-phosphate acyltransferase 1, mitochondrial (GPAM, Q9HCL2); Glycerol-3-phosphate dehydrogenase [NAD(+)], cytoplasmic (GPD1, P21695); Phosphatidylglycerophosphatase and protein-tyrosine phosphatase 1 (PTPMT1, Q8WUK0); 1-acyl-sn-glycerol-3-phosphate acyltransferase epsilon (AGPAT5, Q9NUQ2)

Metabolites:
CDP-DG(a-15:0/a-17:0); CDP-DG(i-14:0/i-13:0); CL(i-14:0/i-13:0/a-15:0/a-17:0); Coenzyme A; Cytidine monophosphate; Cytidine triphosphate; Dihydroxyacetone phosphate; Glycerol 3-phosphate; Hydrogen Ion; Isotetradecanoyl-CoA; Isotridecanoyl-CoA; LPA(i-14:0/0:0); NAD; NADH; PA(i-14:0/i-13:0); PG(i-14:0/i-13:0); PGP(i-14:0/i-13:0); Phosphate; Pyrophosphate; Water

Steps:
1. NADH + Dihydroxyacetone phosphate + Hydrogen Ion => NAD + Glycerol 3-phosphate; catalyst: Glycerol-3-phosphate dehydrogenase [NAD(+)], cytoplasmic (GPD1)
2. Isotetradecanoyl-CoA + Glycerol 3-phosphate => Coenzyme A + LPA(i-14:0/0:0); catalyst: Glycerol-3-phosphate acyltransferase 1, mitochondrial (GPAM)
3. LPA(i-14:0/0:0) + Isotridecanoyl-CoA => PA(i-14:0/i-13:0) + Coenzyme A; catalyst: 1-acyl-sn-glycerol-3-phosphate acyltransferase epsilon (AGPAT5)
4. PA(i-14:0/i-13:0) + Cytidine triphosphate => CDP-DG(i-14:0/i-13:0) + Pyrophosphate; catalyst: Phosphatidate cytidylyltransferase 2 (CDS2); EC 2.7.7.41
5. CDP-DG(i-14:0/i-13:0) + Glycerol 3-phosphate => Cytidine monophosphate + PGP(i-14:0/i-13:0); catalyst: CDP-diacylglycerol--glycerol-3-phosphate 3-phosphatidyltransferase, mitochondrial (PGS1); EC 2.7.8.5
6. Water + PGP(i-14:0/i-13:0) => PG(i-14:0/i-13:0) + Phosphate; catalyst: Phosphatidylglycerophosphatase and protein-tyrosine phosphatase 1 (PTPMT1)
7. PG(i-14:0/i-13:0) + CDP-DG(a-15:0/a-17:0) => Cytidine monophosphate + CL(i-14:0/i-13:0/a-15:0/a-17:0); catalyst: Cardiolipin synthase (CRLS1)

Linked pathways:
Glycolysis via Dihydroxyacetone phosphate

References:
PMID 16678169, PMID 21173190, PMID 22409430, PMID 18238778, PMID 16460752, PMID 24549054, PMID 7772607, PMID 14702039, PMID 17974005